Path2Models BMID000000140303: Taurine and hypotaurine metabolism
Organism: Coxiella burnetii (strain RSA 493 / Nine Mile phase I)
4 reactions and 5 genes.
The model assigns no subsystems; reactions are grouped by the KEGG pathway of their KEGG reaction, so a group may be only a fragment of its pathway. Arrows are two-way because the pipeline did not curate directions.

1. L-Alanine:NAD+ oxidoreductase (deaminating) (MNXR621_i), EC 1.4.1.1
   H2O + L-alanine zwitterion + NAD(+) ⇌ H(+) + NADH(2-) + NH4(+) + pyruvate  (intracellular)
   Genes: ald or MetaCyc_GJ7S_1106_MONOMER
   KEGG R00396

2. L-glutamate:NAD+ oxidoreductase (deaminating) (MNXR32818_i), EC 1.4.1.2, 1.4.1.3, 1.4.1.4
   H2O + NAD(+) + L-glutamate ⇌ H(+) + NADH(2-) + NH4(+) + 2-oxoglutarate  (intracellular)
   Genes: CBU_1226 or aspB or MetaCyc_GJ7S_1214_MONOMER
   KEGG R00243

3. ATP:acetate phosphotransferase (MNXR390_i), EC 2.7.2.1, 2.7.2.15
   acetyl phosphate(2-) + ADP ⇌ acetate + ATP  (intracellular)
   KEGG R00315

4. acetyl-CoA:phosphate acetyltransferase (MNXR4502_i), EC 2.3.1.8
   CoA + acetyl phosphate(2-) ⇌ acetyl-CoA(4-) + phosphate  (intracellular)
   KEGG R00230